One subsystem of Path2Models BMID000000142771, a genome-scale metabolic model of Helicobacter pylori Puno135: 2 reactions and 2 genes.
The model assigns no subsystems; reactions are grouped by the KEGG pathway of their KEGG reaction, so a group may be only a fragment of its pathway. Arrows are two-way because the pipeline did not curate directions.

1. Prephenate:NAD+ oxidoreductase(decarboxylating), EC 1.3.1.12, 1.3.1.43, 1.3.1.52
   prephenate + NAD(+) ⇌ NADH(2-) + CO(2) + 3-(4-hydroxyphenyl)pyruvate  (intracellular)
   Genes: HPPN135_07080
   KEGG R01728

2. L-tyrosine:2-oxoglutarate aminotransferase, EC 2.6.1.1, 2.6.1.5, 2.6.1.57, 2.6.1.9
   2-oxoglutarate + L-tyrosine zwitterion ⇌ 3-(4-hydroxyphenyl)pyruvate + L-glutamate  (intracellular)
   Genes: HPPN135_03310
   KEGG R00734

Genes: HPPN135_07080, HPPN135_03310

Subsystem: Novobiocin biosynthesis